One subsystem of SRR9205578.asm1 (Gibbons-Lab/2021_microbiome_course_data), a genome-scale metabolic model of an organism or community that the file does not name: 4 reactions and 1 gene.
The model file names no subsystems; reactions are grouped by the subsystem or pathway that their identifiers have in BiGG, VMH, KEGG or MetaCyc, so a group may be only a fragment of its pathway.

- Coenzyme A + R Mevalonate + 2 Nicotinamide adenine dinucleotide phosphate <-> 2 H+ + Hydroxymethylglutaryl CoA + 2 Nicotinamide adenine dinucleotide phosphate - reduced in the cytosol. Hydroxymethylglutaryl CoA reductase (EC 1.1.1.34), no gene assigned. MetaNetX MNXR100659.
- ATP + R Mevalonate -> R 5 Phosphomevalonate + ADP + H+ in the cytosol. Mevalonate kinase  atp (EC 2.7.1.36), encoded by k141_17_12. Rhea 17065, 17066; KEGG R02245; MetaNetX MNXR101495.
- R 5 Phosphomevalonate + ATP -> R 5 Diphosphomevalonate + ADP in the cytosol. Phosphomevalonate kinase (EC 2.7.4.2), no gene assigned. Rhea 16341, 16342; KEGG R03245; MetaNetX MNXR103043.
- R 5 Diphosphomevalonate + ATP -> ADP + CO2 + Isopentenyl diphosphate + Phosphate in the cytosol. Diphosphomevalonate decarboxylase (EC 4.1.1.33), no gene assigned. Rhea 23732, 23733; KEGG R01121; MetaNetX MNXR97776.

Subsystem: Sterol Biosynthesis